Organism: Bacillus subtilis subsp. spizizenii str. W23
Category: Metabolite Pathway / Metabolic
Propagated by homology from SMP0000938

Description
The pathways of the metabolism of phenylalaline begins with the conversion of chorismate to prephenate through a P-protein (chorismate mutase:pheA). Prephenate then interacts with a hydrogen ion through the same previous enzyme resulting in a release of carbon dioxide, water and a phenolpyruvic acid. Three enzymes those enconde by tyrB, aspC and ilvE are involved in catalyzing the third step of these pathways, all three can contribute to the synthesis of phenylalanine: only tyrB and aspC contribute to biosynthesis of tyrosine. Phenolpyruvic acid can also be obtained from a reversivle reaction with ammonia, a reduced acceptor and a D-amino acid dehydrogenase, resulting in a water, an acceptor and a D-phenylalanine, which can be then transported into the periplasmic space by aromatic amino acid exporter. L-phenylalanine also interacts in two reversible reactions, one involved with oxygen through a catalase peroxidase resulting in a carbon dioxide and 2-phenylacetamide. The other reaction involved an interaction with oxygen through a phenylalanine aminotransferase resulting in a oxoglutaric acid and phenylpyruvic acid. L-phenylalanine can be imported into the cytoplasm through an aromatic amino acid:H+ symporter AroP. The compound can also be imported into the periplasmic space through a transporter: L-amino acid efflux transporter.

Pathway: Phenylalanine Metabolism (SMP0439515)